Glutathione metabolism in Tepidanaerobacter acetatoxydans (strain DSM 21804 / JCM 16047 / Re1)
Subsystem of Path2Models BMID000000140521, a genome-scale metabolic model of Tepidanaerobacter acetatoxydans (strain DSM 21804 / JCM 16047 / Re1). It holds 5 reactions and 5 genes.
The model assigns no subsystems; reactions are grouped by the KEGG pathway of their KEGG reaction, so a group may be only a fragment of its pathway. Arrows are two-way because the pipeline did not curate directions.

reaction | equation | compartment | EC | gene rule | PMID
MNXR2793_i: 6-phospho-D-gluconate:NADP+ 2-oxidoreductase (decarboxylating) | CO(2) + D-ribulose 5-phosphate(2-) + NADPH <-> 6-phosphonatooxy-D-gluconate + NADP(+) | intracellular | 1.1.1.-, 1.1.1.44 | TepRe1_1751 | -
MNXR31729_i: Isocitrate:NADP+ oxidoreductase (decarboxylating) | CO(2) + 2-oxoglutarate + NADPH <-> NADP(+) + isocitrate(3-) | intracellular | 1.1.1.42 | TepRe1_0156 or TepRe1_2278 | -
MNXR4895_i: S-adenosylmethioninamine:spermidine 3-aminopropyltransferase | H(+) + 5'-S-methyl-5'-thioadenosine + spermine(4+) <-> spermidine(3+) + S-adenosylmethioninaminium | intracellular | 2.5.1.16, 2.5.1.22 | TepRe1_1349 or TepRe1_2555 | -
MNXR4892_i: S-adenosylmethioninamine:putrescine 3-aminopropyltransferase | H(+) + spermidine(3+) + 5'-S-methyl-5'-thioadenosine <-> putrescine + S-adenosylmethioninaminium | intracellular | 2.5.1.16 | TepRe1_1349 or TepRe1_2555 | -
MNXR60752_i: S-adenosylmethioninamine:cadaverine 3-aminopropyltransferase | H(+) + 5'-S-methyl-5'-thioadenosine + aminopropylcadaverine <-> S-adenosylmethioninaminium + cadaverine | intracellular | 2.5.1.16 | TepRe1_1349 or TepRe1_2555 | -